Steroid biosynthesis in Lactiplantibacillus plantarum IPLA88
Subsystem of Lactobacillus plantarum IPLA88 (Tjmoutinho/Lactobacillus), a genome-scale metabolic model of Lactiplantibacillus plantarum IPLA88. It holds 4 reactions and 1 gene.
The model file names no subsystems; reactions are grouped by the subsystem or pathway that their identifiers have in BiGG, VMH, KEGG or MetaCyc, so a group may be only a fragment of its pathway.

1. rxn07312, EC 2.1.1.41
   S-Adenosyl-L-methionine + Cycloartenol <-> S-Adenosyl-homocysteine + H+ + 24-Methylenecycloartanol  (cytosol)
   Genes: 1328309_._5_._peg_._2186

2. S-Adenosyl-L-methionine:zymosterol C-methyltransferase, EC 2.1.1.41
   S-Adenosyl-L-methionine + Zymosterol <-> S-Adenosyl-homocysteine + H+ + Fecosterol  (cytosol)
   Genes: 1328309_._5_._peg_._2186

3. (S)-2,3-Epoxysqualene mutase (cyclizing, lanosterol-forming), EC 5.4.99.7
   Lanosterol -> Squalene 2,3-oxide  (cytosol)

4. squalene,NADPH:oxygen oxidoreductase (2,3-epoxidizing), EC 1.14.13.132, 1.14.99.7
   H2O + NADP + Squalene 2,3-oxide -> NADPH + O2 + H+ + Supraene  (cytosol)